Glyoxylate and dicarboxylate metabolism in an organism or community that the file does not name
Subsystem of utex1 (iGEM-IISERP/Dry-Lab-2021), a genome-scale metabolic model of an organism or community that the file does not name. It holds 13 reactions and 19 genes.
The model file names no subsystems; reactions are grouped by the subsystem or pathway that their identifiers have in BiGG, VMH, KEGG or MetaCyc, so a group may be only a fragment of its pathway.

1. hydrogen-peroxide:hydrogen-peroxide oxidoreductase, EC 1.11.1.6
   2 H2O2 → 2 H2O + O2  (cytoplasm)
   Genes: M744_14035 or M744_08205

2. 4-Hydroxy-2-oxoglutarate glyoxylate-lyase, EC 4.1.2.14
   4-Hydroxy-2-oxoglutarate ⇌ Pyruvate + Glyoxalate  (cytoplasm)
   Genes: M744_03010

3. Glyoxylate:oxygen oxidoreductase, EC 1.2.3.5
   H2O + O2 + Glyoxalate ⇌ H+ + H2O2 + Oxalate  (cytoplasm)
   Genes: M744_06760

4. Oxalate carboxy-lyase, EC 4.1.1.2
   H+ + Oxalate → CO2 + Formate  (cytoplasm)
   Genes: M744_04320

5. Formate Dehydrogenase (ferrocytochrome c6) (periplasm), EC 1.2.2.1
   2 Ferricytochrome c6 [periplasm] + Formate [cytoplasm] → H+ [cytoplasm] + 2 Ferrocytochrome c6 [periplasm] + CO2 [cytoplasm]
   Genes: M744_04325

6. 10-Formyltetrahydrofolate amidohydrolase, EC 3.5.1.10
   H2O + 10-Formyltetrahydrofolate → H+ + Formate + Tetrahydrofolate  (cytoplasm)
   Genes: M744_11655

7. glycine synthase, EC 1.4.4.2
   NAD + Glycine + Tetrahydrofolate → NADH + CO2 + NH3 + 5-10-Methylenetetrahydrofolate  (cytoplasm)
   Genes: M744_06160 or (M744_04760 and M744_06165)

8. glycolaldehyde:NAD+ oxidoreductase, EC 1.2.1.47
   H2O + NAD + Glycolaldehyde → 2 H+ + NADH + Glycolate  (cytoplasm)
   Genes: M744_00515

9. (S)-2-Hydroxy-acid:oxygen 2-oxidoreductase, EC 1.1.3.15
   O2 + Glycolate → H2O2 + Glyoxalate  (cytoplasm)
   Genes: M744_01640 and M744_07900 and M744_07905

10. 2-Phosphoglycolate phosphohydrolase, EC 3.1.3.18
   H2O + 2-Phosphoglycolate → Phosphate + H+ + Glycolate  (cytoplasm)
   Genes: M744_03105

11. (R)-Glycerate:NAD+ oxidoreductase, EC 1.1.1.60
   NAD + Glycerate → H+ + NADH + Tartronate semialdehyde  (cytoplasm)
   Genes: M744_07165

12. D-Ribulose 1,5-bisphosphate carboxy-lyase (dimerizing), EC 4.1.1.39
   D-Ribulose 1,5-bisphosphate + O2 → 2 H+ + 3-Phosphoglycerate + 2-Phosphoglycolate  (peroxisome)
   Genes: M744_09460 and M744_09455

13. L-Glutamate:ferredoxin oxidoreductase (transaminating), EC 1.4.7.1
   2 H+ + 2 Reduced ferredoxin + L-Glutamine + 2-Oxoglutarate → 2 Oxidized ferredoxin + 2 L-Glutamate  (cytoplasm)
   Genes: M744_12285

Genes: M744_14035, M744_08205, M744_06760, M744_03010, M744_01640, M744_07900, M744_07905, M744_11655, M744_06160, M744_04760, M744_06165, M744_00515, M744_03105, M744_07165, M744_09460, M744_09455, M744_04325, M744_12285, M744_04320